Arginine and proline metabolism in Veillonella atypica
Subsystem of Veillonella_atypica (ChildrenGutMicrobialGEMs), a genome-scale metabolic model of Veillonella atypica. It holds 14 reactions.

1. L-Arginine carboxy-lyase (rxn00405), EC 4.1.1.19
   H+ + L-Arginine => CO2 + Agmatine  (cytosol)
   KEGG R00566

2. L-Proline:NAD+ 5-oxidoreductase (rxn00929), EC 1.5.1.2
   NAD + L-Proline <=> H+ + NADH + 1-Pyrroline-5-carboxylate  (cytosol)
   KEGG R01248

3. L-Proline:NADP+ 5-oxidoreductase (rxn00931), EC 1.5.1.2
   NADP + L-Proline <=> H+ + NADPH + 1-Pyrroline-5-carboxylate  (cytosol)
   KEGG R01251

4. N2-Acetyl-L-ornithine:2-oxoglutarate aminotransferase (rxn01637), EC 2.6.1.11
   2-Oxoglutarate + N-Acetylornithine <=> L-Glutamate + 2-Acetamido-5-oxopentanoate  (cytosol)
   KEGG R02283

5. ATP:L-glutamate 5-phosphotransferase (rxn00179), EC 2.7.2.11
   H+ + ATP + L-Glutamate <=> ADP + L-Glutamyl 5-phosphate  (cytosol)
   KEGG R00239

6. L-Glutamate-5-semialdehyde:NADP+ 5-oxidoreductase (phosphorylationg) (rxn02373), EC 1.2.1.41
   NADPH + L-Glutamyl 5-phosphate => Phosphate + NADP + L-Glutamate5-semialdehyde  (cytosol)
   KEGG R03313

7. L-glutamate 5-semialdehyde dehydratase (spontaneous) (rxn02374)
   L-Glutamate5-semialdehyde => H+ + H2O + 1-Pyrroline-5-carboxylate  (cytosol)
   Genes: unknown gene
   KEGG R03314

8. L-Ornithine carboxy-lyase (rxn00470), EC 4.1.1.17
   H+ + Ornithine => CO2 + Putrescine  (cytosol)
   KEGG R00670

9. 4-Guanidinobutanamide amidohydrolase (rxn02275), EC 3.5.1.4
   H2O + 4-Guanidinobutanamide => NH3 + 4-Guanidinobutanoate  (cytosol)
   KEGG R03180

10. Urea-1-carboxylate amidohydrolase (rxn00002), EC 3.5.1.54
   3 H+ + H2O + Allophanate => 2 CO2 + 2 NH3  (cytosol)
   KEGG R00005

11. Carbamoyl-phosphate:L-ornithine carbamoyltransferase (rxn01019), EC 2.1.3.3
   Carbamoylphosphate + Ornithine <=> 2 H+ + Phosphate + Citrulline  (cytosol)
   KEGG R01398

12. N-(omega)-Hydroxyarginine,NADPH:oxygen oxidoreductase(nitric-oxide-forming) (rxn14091), EC 1.14.13.39
   2 H2O + NADP + 2 Citrulline + 2 NO => H+ + NADPH + 2 O2 + 2 N-(omega)-Hydroxyarginine  (cytosol)
   Genes: unknown gene
   KEGG R00111

13. ATP:N-acetyl-L-glutamate 5-phosphotransferase (rxn01917), EC 2.7.2.8
   H+ + ATP + N-Acetyl-L-glutamate <=> ADP + n-acetylglutamyl-phosphate  (cytosol)
   KEGG R02649

14. N-Acetyl-L-glutamate-5-semialdehyde:NADP+ 5-oxidoreductase (rxn02465), EC 1.2.1.38
   NADPH + n-acetylglutamyl-phosphate => Phosphate + NADP + 2-Acetamido-5-oxopentanoate  (cytosol)
   KEGG R03443